AGORA2 Staphylococcus aureus subsp aureus CIG547: Cholesterol metabolism
Organism: Staphylococcus aureus subsp aureus CIG547
5 reactions and 5 genes.

- Dimethylallyl diphosphate + Isopentenyl diphosphate -> Geranyl diphosphate + Diphosphate in the cytosol. Dimethylallyltranstransferase (EC 2.5.1.1), encoded by unknown gene and DH50_RS14670 and unknown genes.
- Geranyl diphosphate + Isopentenyl diphosphate -> Farnesyl diphosphate + Diphosphate in the cytosol. Geranyltranstransferase (EC 2.5.1.10), encoded by unknown genes and DH50_RS14670 and unknown gene.
- 2 Farnesyl diphosphate -> Dehydrosqualene + 2 Diphosphate in the cytosol. farnesyl-diphosphate:farnesyl-diphosphate farnesyltransferase (4,4-diapophytoene forming), encoded by DH50_RS06230.
- Farnesyl diphosphate + Isopentenyl diphosphate -> 2-trans,6-trans,10-trans-geranylgeranyl diphosphate(3-) + Diphosphate in the cytosol. Farnesyltranstransferase (EC 2.5.1.29), encoded by DH50_RS14405 or DH50_RS14415.
- Farnesyl diphosphate + Isopentenyl diphosphate -> Diphosphate + trans,trans,cis-Geranylgeranyl diphosphate in the cytosol. Farnesyltranstransferase (Trans, Trans, Cis-Geranylgeranyl Diphosphate-Generating) (EC 2.5.1.-), encoded by DH50_RS13380.

Genes: DH50_RS14670, DH50_RS06230, DH50_RS14405, DH50_RS14415, DH50_RS13380